kegg_model (ArnaudBelcour/kegg2bipartitegraph): genome-scale metabolic model of an organism or community that the file does not name
File kegg_model.sbml in the GitHub repository ArnaudBelcour/kegg2bipartitegraph.

The model has 12457 reactions, 9994 metabolites and 6241 genes. Metabolites by compartment: cytosol 9994.

Subsystems (reactions, genes):
- Metabolic pathways: 4848, 4733
- Reactions with no subsystem: 4237, 851
- Biosynthesis of secondary metabolites: 2751, 2385
- Microbial metabolism in diverse environments: 1570, 1518
- Biosynthesis of cofactors: 338, 482
- Degradation of aromatic compounds: 253, 230
- Biosynthesis of nucleotide sugars: 216, 233
- Carbon metabolism: 210, 457
- Porphyrin metabolism: 175, 143
- Biosynthesis of amino acids: 166, 264
- Purine metabolism: 156, 230
- 2-Oxocarboxylic acid metabolism: 151, 137
- Carotenoid biosynthesis: 149, 63
- Steroid hormone biosynthesis: 147, 48
- Diterpenoid biosynthesis: 142, 76
- Isoquinoline alkaloid biosynthesis: 140, 68
- Biosynthesis of various plant secondary metabolites: 135, 80
- Nucleotide metabolism: 134, 124
- Biosynthesis of various nucleotide sugars: 127, 141
- Biosynthesis of type II polyketide products: 127, 82
- Metabolism of xenobiotics by cytochrome P450: 121, 35
- Polycyclic aromatic hydrocarbon degradation: 119, 43
- Tyrosine metabolism: 112, 87
- Aminobenzoate degradation: 112, 104
- Fatty acid metabolism: 111, 95
- Methane metabolism: 107, 208
- Tryptophan metabolism: 106, 91
- Arginine and proline metabolism: 105, 113
- Indole alkaloid biosynthesis: 105, 57
- Cysteine and methionine metabolism: 105, 132
- Pyrimidine metabolism: 104, 118
- Benzoate degradation: 103, 129
- Amino sugar and nucleotide sugar metabolism: 96, 122
- Flavonoid biosynthesis: 95, 27
- Glycerophospholipid metabolism: 93, 120
- Glyoxylate and dicarboxylate metabolism: 91, 132
- Sesquiterpenoid and triterpenoid biosynthesis: 89, 76
- Chlorocyclohexane and chlorobenzene degradation: 89, 41
- Pentose and glucuronate interconversions: 87, 101
- Fructose and mannose metabolism: 87, 126
- Drug metabolism - cytochrome P450: 84, 24
- Pyruvate metabolism: 84, 167
- Biosynthesis of various antibiotics: 83, 78
- Ubiquinone and other terpenoid-quinone biosynthesis: 81, 75
- Phenylpropanoid biosynthesis: 80, 35
- Nicotinate and nicotinamide metabolism: 79, 103
- Neomycin, kanamycin and gentamicin biosynthesis: 78, 59
- Glycine, serine and threonine metabolism: 78, 113
- Starch and sucrose metabolism: 77, 110
- Biosynthesis of 12-, 14- and 16-membered macrolides: 76, 59
- Tropane, piperidine and pyridine alkaloid biosynthesis: 76, 45
- Arachidonic acid metabolism: 75, 51
- Ascorbate and aldarate metabolism: 74, 66
- D-Amino acid metabolism: 73, 57
- Folate biosynthesis: 73, 84
- Lysine degradation: 72, 114
- Butanoate metabolism: 72, 134
- Isoflavonoid biosynthesis: 71, 18
- Anthocyanin biosynthesis: 71, 16
- Sulfur metabolism: 70, 122
- Fatty acid biosynthesis: 68, 52
- Monoterpenoid biosynthesis: 68, 48
- Steroid biosynthesis: 67, 35
- Inositol phosphate metabolism: 67, 79
- Propanoate metabolism: 66, 114
- Phenylalanine metabolism: 66, 89
- Phosphonate and phosphinate metabolism: 63, 47
- Glucosinolate biosynthesis: 61, 22
- Polyketide sugar unit biosynthesis: 61, 63
- Glycosphingolipid biosynthesis - lacto and neolacto series: 60, 28
- Pentose phosphate pathway: 59, 96
- Galactose metabolism: 59, 86
- Biosynthesis of various alkaloids: 59, 15
- Biosynthesis of various siderophores: 59, 46
- Naphthalene degradation: 59, 28
- alpha-Linolenic acid metabolism: 58, 34
- Other carbon fixation pathways: 57, 176
- Terpenoid backbone biosynthesis: 56, 68
- Glycolysis / Gluconeogenesis: 56, 114
- Sphingolipid metabolism: 56, 56
- Glutathione metabolism: 55, 60
- Cyanoamino acid metabolism: 55, 38
- Histidine metabolism: 55, 54
- Pinene, camphor and geraniol degradation: 54, 25
- Primary bile acid biosynthesis: 54, 18
- Drug metabolism - other enzymes: 52, 33
- Toluene degradation: 51, 49
- Biosynthesis of unsaturated fatty acids: 51, 26
- Limonene degradation: 51, 9
- Valine, leucine and isoleucine degradation: 51, 75
- One carbon pool by folate: 51, 65
- Glycerolipid metabolism: 50, 104
- Chloroalkane and chloroalkene degradation: 50, 42
- Flavone and flavonol biosynthesis: 50, 15
- Staurosporine biosynthesis: 49, 40
- Phenylalanine, tyrosine and tryptophan biosynthesis: 49, 76
- Steroid degradation: 48, 49
- Fatty acid degradation: 47, 62
- Alanine, aspartate and glutamate metabolism: 47, 72
- Teichoic acid biosynthesis: 46, 47
- Biosynthesis of enediyne antibiotics: 45, 45
- Nitrogen metabolism: 44, 77
- Caffeine metabolism: 42, 16
- Sulfoquinovose metabolism: 42, 52
- Brassinosteroid biosynthesis: 41, 12
- Vitamin B6 metabolism: 40, 26
- Nitrotoluene degradation: 39, 23
- Lysine biosynthesis: 39, 51
- N-Glycan biosynthesis: 39, 49
- C5-Branched dibasic acid metabolism: 38, 30
- Lipoic acid metabolism: 38, 33
- Xylene degradation: 38, 38
- beta-Alanine metabolism: 37, 50
- Indole diterpene alkaloid biosynthesis: 37, 13
- Lipopolysaccharide biosynthesis: 36, 26
- Fluorobenzoate degradation: 35, 18
- Fatty acid elongation: 35, 38
- Pantothenate and CoA biosynthesis: 35, 53
- Fatty acid biosynthesis, elongation: 35, 18
- Acarbose and validamycin biosynthesis: 35, 30
- Stilbenoid, diarylheptanoid and gingerol biosynthesis: 34, 13
- Zeatin biosynthesis: 34, 10
- Degradation of flavonoids: 34, 22
- Dioxin degradation: 33, 34
- Arginine biosynthesis: 33, 68
- Biosynthesis of various other secondary metabolites: 33, 34
- Thiamine metabolism: 33, 40
- Carbapenem biosynthesis: 32, 23
- Retinol metabolism: 32, 51
- Aminoacyl-tRNA biosynthesis: 32, 44
- Ether lipid metabolism: 32, 31
- Novobiocin biosynthesis: 31, 38
- Atrazine degradation: 31, 20
- Biosynthesis of ansamycins: 30, 20
- Insect hormone biosynthesis: 30, 18
- Mycolic acid biosynthesis: 30, 43
- Phenazine biosynthesis: 30, 24
- Riboflavin metabolism: 30, 57
- Citrate cycle (TCA cycle): 29, 74
- Bile acid biosynthesis, cholesterol => cholate/chenodeoxycholate: 29, 13
- Aflatoxin biosynthesis: 29, 34
- Fatty acid elongation in mitochondria: 28, 16
- Monobactam biosynthesis: 28, 28
- beta-Oxidation: 28, 24
- Cutin, suberine and wax biosynthesis: 28, 21
- Caprolactam degradation: 27, 23
- Biotin metabolism: 27, 24
- Taurine and hypotaurine metabolism: 27, 31
- Various types of N-glycan biosynthesis: 27, 37
- Betalain biosynthesis: 26, 9
- Glycosphingolipid biosynthesis - ganglio series: 25, 13
- Peptidoglycan biosynthesis: 25, 25
- Selenocompound metabolism: 25, 36
- Valine, leucine and isoleucine biosynthesis: 25, 20
- Glycosaminoglycan degradation: 24, 15
- Carbon fixation by Calvin cycle: 24, 48
- Streptomycin biosynthesis: 24, 24
- Glycosylphosphatidylinositol (GPI)-anchor biosynthesis: 24, 29
- Bisphenol degradation: 23, 2
- Sulfur cycle: 23, 56
- Styrene degradation: 23, 27
- Citrate cycle (TCA cycle, Krebs cycle): 22, 51
- Phytosterol biosynthesis, squalene 2,3-epoxide => campesterol/sitosterol: 22, 13
- Glycosphingolipid biosynthesis - globo and isoglobo series: 21, 16
- Nitrogen cycle: 20, 44
- Tetracycline biosynthesis: 20, 16
- Other types of O-glycan biosynthesis: 20, 25
- Biosynthesis of type II polyketide backbone: 20, 9
- Meromycolic acid biosynthesis, initiation and elongation FAS II (KasA and KasB): 19, 31
- Jasmonic acid biosynthesis: 18, 9
- Ergocalciferol biosynthesis, FPP => ergosterol/ergocalciferol: 18, 16
- 3-Hydroxypropionate bi-cycle: 18, 77
- Reductive citrate cycle (Arnon-Buchanan cycle): 18, 65
- Vinblastine biosynthesis, geissoschizine => vinblastine: 18, 16
- Prodigiosin biosynthesis: 17, 26
- Linoleic acid metabolism: 17, 27
- Cholesterol biosynthesis, FPP => cholesterol: 17, 15
- Penicillin and cephalosporin biosynthesis: 17, 22
- Aflatoxin biosynthesis, malonyl-CoA => aflatoxin B1: 17, 17
- Type II polyketide backbone biosynthesis, acyl-CoA + malonyl-CoA => polyketide: 17, 11
- Avermectin biosynthesis, 2-methylbutanoyl-CoA/isobutyryl-CoA => 6,8a-Seco-6,8a-deoxy-5-oxoavermectin 1a/1b aglycone => avermectin A1a/B1a/A1b/B1b: 16, 8
- Catechol meta-cleavage, catechol => acetyl-CoA / 4-methylcatechol => propanoyl-CoA: 16, 16
- Hydroxypropionate-hydroxybutylate cycle: 16, 63
- 2-Oxocarboxylic acid chain extension, 2-oxoglutarate => 2-oxoadipate => 2-oxopimelate => 2-oxosuberate: 15, 10
- Meromycolic acid biosynthesis, initiation and elongation FAS II (KasA): 15, 28
- Monolignol biosynthesis, phenylalanine/tyrosine => monolignol: 15, 13
- N-glycan precursor biosynthesis: 15, 13
- Glycolysis (Embden-Meyerhof pathway), glucose => pyruvate: 15, 37
- Tetrahydrofolate biosynthesis, GTP => THF: 14, 32
- Citrate cycle, second carbon oxidation, 2-oxoglutarate => oxaloacetate: 14, 41
- Methionine salvage pathway: 14, 21
- Reductive pentose phosphate cycle (Calvin cycle): 14, 27
- Dicarboxylate-hydroxybutyrate cycle: 14, 66
- De novo purine biosynthesis, PRPP + glutamine => IMP: 14, 24
- Methylaspartate cycle: 14, 24
- Ethylmalonyl pathway: 14, 34
- Lysine degradation, lysine => saccharopine => acetoacetyl-CoA: 14, 22
- Methanogenesis, CO2 => methane: 13, 37
- Gibberellin A1 biosynthesis, GGPP => GA1: 13, 10
- Biosynthesis of vancomycin group antibiotics: 13, 14
- Ethylbenzene degradation: 13, 16
- Mannose type O-glycan biosynthesis: 13, 14
- Cobalamin biosynthesis, anaerobic, uroporphyrinogen III => sirohydrochlorin => cobyrinate a,c-diamide: 13, 25
- Noscapine biosynthesis, (S)-reticuline => noscapine: 13, 12
- C5 isoprenoid biosynthesis, mevalonate pathway, archaea: 13, 19
- Heme biosynthesis, plants and bacteria, glutamate => heme: 13, 17
- Mucin type O-glycan biosynthesis: 12, 15
- Pentose phosphate pathway (Pentose phosphate cycle): 12, 16
- Undecylprodigiosin biosynthesis, L-proline => undecylprodigiosin: 12, 17
- Calicheamicin biosynthesis, calicheamicinone => calicheamicin: 12, 10
- Tocopherol/tocotorienol biosynthesis, homogentisate + phytyl/geranylgeranyl-PP => tocopherol/tocotorienol: 12, 5
- Lycopene biosynthesis, geranylgeranyl-PP => lycopene: 12, 9
- QS-7 biosynthesis, 2,3-epoxysqualene => QS-7: 12, 18
- Lysine degradation, bacteria, L-lysine => D-lysine => succinate: 11, 16
- Cobalamin biosynthesis, aerobic, uroporphyrinogen III => precorrin 2 => cobyrinate a,c-diamide: 11, 20
- Methanogenesis, acetate => methane: 11, 34
- Tetrahydrofolate biosynthesis, mediated by PTPS, GTP => THF: 11, 27
- Pentose bisphosphate pathway (nucleoside degradation), archaea, nucleoside/NMP => 3-PGA/glycerone phosphate: 11, 17
- Methionine biosynthesis, aspartate => homoserine => methionine: 11, 19
- Lysine degradation, bacteria, L-lysine => glutarate => succinate/acetyl-CoA: 11, 26
- Pyocyanine biosynthesis, chorismate => pyocyanine: 11, 9
- Gluconeogenesis, oxaloacetate => fructose-6P: 11, 27
- O-glycan biosynthesis, mannose type (core M3): 11, 12
- Prodigiosin biosynthesis, L-proline => prodigiosin: 11, 15
- Phylloquinone biosynthesis, chorismate (+ phytyl-PP) => phylloquinol: 11, 15
- Valine/isoleucine biosynthesis, pyruvate => valine / 2-oxobutanoate => isoleucine: 11, 6
- Podophyllotoxin biosynthesis, coniferyl alcohol => podophyllotoxin: 10, 7
- Aurachin biosynthesis, anthranilate => aurachin A: 10, 13
- Biphenyl degradation, biphenyl => 2-oxopent-4-enoate + benzoate: 10, 7
- KDO2-lipid A biosynthesis, Raetz pathway, LpxL-LpxM type: 10, 11
- Tetrahydrofolate biosynthesis, mediated by ribA and trpF, GTP => THF: 10, 28
- C19-Steroid hormone biosynthesis (androgen backdoor pathway), pregnenolone => androsterone => dihydrotestosterone: 10, 11
- Cobalamin biosynthesis, cobyrinate a,c-diamide => cobalamin: 10, 11
- Lysine biosynthesis, succinyl-DAP pathway, aspartate => lysine: 10, 13
- Lysine biosynthesis, acetyl-DAP pathway, aspartate => lysine: 10, 13
- Lysine biosynthesis, AAA pathway, 2-oxoglutarate => 2-aminoadipate => lysine: 10, 18
- Tetracycline/oxytetracycline biosynthesis, pretetramide => tetracycline/oxytetracycline: 10, 7
- Riboflavin biosynthesis, fungi, GTP => riboflavin/FMN/FAD: 10, 19
- NAD biosynthesis, tryptophan => quinolinate => NAD: 10, 17
- Reductive acetyl-CoA pathway (Wood-Ljungdahl pathway): 10, 26
- Acarbose biosynthesis, sedoheptulopyranose-7P => acarbose: 10, 8
- Histidine biosynthesis, PRPP => histidine: 10, 19
- Pimeloyl-ACP biosynthesis, BioC-BioH pathway, malonyl-ACP => pimeloyl-ACP: 10, 10
- Methylcitrate cycle: 10, 37
- Puromycin biosynthesis, ATP => puromycin: 10, 9
- Caffeine degradation, caffeine => xanthine: 10, 4
- Heparan sulfate degradation: 9, 9
- Betaine degradation, bacteria, betaine => pyruvate: 9, 18
- Glycosaminoglycan biosynthesis - heparan sulfate / heparin: 9, 9
- Ubiquinone biosynthesis, O2-independent, prokaryotes, chorismate (+ polyprenyl-PP) => ubiquinol: 9, 11
- Ubiquinone biosynthesis, prokaryotes, chorismate (+ polyprenyl-PP) => ubiquinol: 9, 13
- Ubiquinone biosynthesis, eukaryotes, 4-hydroxybenzoate + polyprenyl-PP => ubiquinone: 9, 8
- Phenylacetate degradation, phenylaxetate => acetyl-CoA/succinyl-CoA: 9, 19
- Mithramycin biosynthesis, 4-demethylpremithramycinone => mithramycin: 9, 9
- Riboflavin biosynthesis, plants and bacteria, GTP => riboflavin/FMN/FAD: 9, 20
- Menaquinone biosynthesis, chorismate (+ polyprenyl-PP) => menaquinol: 9, 14
- GPI-anchor biosynthesis, core oligosaccharide: 9, 19
- Mugineic acid biosynthesis, methionine => 3-epihydroxymugineic acid: 9, 5
- Heme biosynthesis, bacteria, glutamyl-tRNA => coproporphyrin III => heme: 9, 12
- Validamycin A biosynthesis, sedoheptulopyranose-7P => validamycin A: 9, 9
- Adenine ribonucleotide degradation, AMP => Urate: 9, 24
- Chlortetracycline biosynthesis, pretetramide => chlortetracycline: 9, 8
- Betacyanin biosynthesis, L-tyrosine => amaranthin: 9, 5
- Xylene degradation, xylene => methylbenzoate: 9, 4
- Fumitremorgin alkaloid biosynthesis, tryptophan + proline => fumitremorgin C/A: 9, 9
- Lipoarabinomannan (LAM) biosynthesis: 9, 5
- Methanogenesis, methylamine/dimethylamine/trimethylamine => methane: 9, 23
- Glucuronate pathway (uronate pathway): 9, 13
- Morphine biosynthesis, (S)-reticuline => morphine: 9, 9
- Formaldehyde assimilation, serine pathway: 9, 22
- Thiamine biosynthesis, prokaryotes, AIR (+ DXP/glycine) => TMP/TPP: 9, 18
- Thiamine biosynthesis, prokaryotes, AIR (+ DXP/tyrosine) => TMP/TPP: 9, 18
- Leucine degradation, leucine => acetoacetate + acetyl-CoA: 9, 13
- Trans-cinnamate degradation, trans-cinnamate => acetyl-CoA: 9, 17
- Furfural degradation: 9, 8
- Ascorbate biosynthesis, animals, glucose-1P => ascorbate: 9, 11
- Petrobactin biosynthesis, spermidine => petrobactin: 9, 7
- C5 isoprenoid biosynthesis, non-mevalonate pathway: 9, 9
- N-glycan biosynthesis, complex type: 9, 12
- Citrate cycle, first carbon oxidation, oxaloacetate => 2-oxoglutarate: 8, 10
- Benzoxazinoid biosynthesis: 8, 11
- Benzoxazinoid biosynthesis, indoleglycerol phosphate => DIMBOA-glucoside: 8, 11
- PreQ1 biosynthesis, GTP => 7-Aminomethyl-7-deazaguanine: 8, 8
- Nicotine degradation, pyridine pathway, nicotine => 2,6-dihydroxypyridine/succinate semialdehyde: 8, 10
- Lysine biosynthesis, DAP aminotransferase pathway, aspartate => lysine: 8, 10
- Lysine biosynthesis, DAP dehydrogenase pathway, aspartate => lysine: 8, 9
- Mycinamicin biosynthesis, malonyl-CoA + methylmalonyl-CoA => protomycinolide IV => mycinamicin II: 8, 12
- Tetracenomycin C/8-demethyltetracenomycin C biosynthesis, tetracenomycin F2 => tetracenomycin C/8-demethyltetracenomycin C: 8, 6
- Coenzyme A biosynthesis, archaea, 2-oxoisovalerate => 4-phosphopantoate => CoA: 8, 12
- Castasterone biosynthesis, plants, campesterol => castasterone: 8, 10
- Deoxyribonucleotide biosynthesis, ADP/GDP/CDP/UDP => dATP/dGTP/dCTP/dUTP: 8, 6
- Gibberellin A12 biosynthesis, plants, GAPP => GA12: 8, 8
- NAD biosynthesis, aspartate => quinolinate => NAD: 8, 13
- Clavulanic acid biosynthesis: 8, 5
- De novo pyrimidine biosynthesis, glutamine (+ PRPP) => UMP: 8, 16
- Ascorbate biosynthesis, plants, fructose-6P => ascorbate: 8, 18
- Gibberellin A4/A1 biosynthesis, plants, GA12/GA53 => GA4/GA1: 8, 2
- Pentalenolactone biosynthesis, farnesyl-PP => pentalenolactone: 8, 7
- beta-Oxidation, peroxisome, VLCFA: 8, 4
- Sanguinarine biosynthesis, (S)-reticuline => sanguinarine: 8, 7
- Pyruvate oxidation, pyruvate => acetyl-CoA: 8, 22
- Nogalavinone/aklavinone biosynthesis, deoxynogalonate/deoxyaklanonate => nogalavinone/aklavinone: 8, 4
- Glycosaminoglycan biosynthesis - chondroitin sulfate / dermatan sulfate: 8, 10
- Purine degradation, xanthine => urea: 8, 21
- Pyrimidine degradation, uracil => beta-alanine, thymine => 3-aminoisobutanoate: 8, 6
- Glyoxylate cycle: 8, 15
- beta-Oxidation, peroxisome, tri/dihydroxycholestanoyl-CoA => choloyl/chenodeoxycholoyl-CoA: 8, 3
- Arginine biosynthesis, glutamate => acetylcitrulline => arginine: 8, 18
- Semi-phosphorylative Entner-Doudoroff pathway, gluconate/galactonate => glycerate-3P: 8, 13
- Cephamycin C biosynthesis, aminoadipate + cycteine + valine => cephamycin C: 8, 7
- Fumagillin biosynthesis, farnesyl-PP => fumagillin: 8, 8
- Tylosin biosynthesis, methylmalonyl-CoA + malonyl-CoA => tylactone => tylosin: 8, 13
- Betaine biosynthesis, choline => betaine: 8, 6
- Siroheme biosynthesis, glutamyl-tRNA => siroheme: 8, 14
- Glycolysis, core module involving three-carbon compounds: 8, 16
- Heme biosynthesis, animals and fungi, glycine => heme: 8, 10
- Ajmaline biosynthesis, geissoschizine => ajmaline: 8, 8
- Benzoate degradation, benzoate => catechol / methylbenzoate => methylcatechol: 8, 4
- Nicotine degradation, pyrrolidine pathway, nicotine => succinate semialdehyde: 7, 8
- Geissoschizine biosynthesis, tryptophan => geissoschizine: 7, 5
- Lovastatin biosynthesis, malonyl-CoA => lovastatin acid: 7, 6
- CMP-Leg5Ac7Ala biosynthesis, UDP-GlcNAc => CMP-Leg5Ac7Ala: 7, 11
- Lysine degradation, bacteria, L-lysine => succinate: 7, 9
- CMP-8eLeg5Ac7Ac biosynthesis, UDP-GlcNAc => CMP-8eLeg5Ac7Ac: 7, 8
- Histidine degradation, histidine => N-formiminoglutamate => glutamate: 7, 8
- UDP-MurNAc biosynthesis, Fru-6P => UDP-MurNAc: 7, 10
- Juvenile hormone biosynthesis, insects, farnesyl-PP => juvenile hormone III: 7, 6
- Pyrimidine deoxyribonucleotide biosynthesis, UDP => dTTP: 7, 11
- Thiamine biosynthesis, plants, AIR (+ NAD+) => TMP/thiamine/TPP: 7, 16
- Thiamine biosynthesis, pyridoxal-5P => TMP/thiamine/TPP: 7, 16
- Fosfomycin biosynthesis, phosphoenolpyruvate => fosfomycin: 7, 8
- Pyridoxal phosphate biosynthesis, erythrose-4P => pyridoxal-P: 7, 7
- Erythromycin biosynthesis, propanoyl-CoA + methylmalonyl-CoA => deoxyerythronolide B => erythromycin A/B: 7, 9
- Strychnine biosynthesis, geissoschizine => strychnine: 7, 5
- Mycolic acid biosynthesis, meromycolic acid + alpha-carboxyacyl-CoA + trehalose => TMM => TDM/mAGP/GMM: 7, 8
- Incomplete reductive citrate cycle, acetyl-CoA => oxoglutarate: 7, 26
- Staurosporine biosynthesis, tryptophan => staurosporine: 7, 9
- Staphyloxanthin biosynthesis, bacteria, farnesyl-PP => staphyloxanthin: 7, 7
- Psilocybin biosynthesis, tryptophan => psilocybin: 7, 5
- Methanogenesis, methanol => methane: 7, 19
- C5 isoprenoid biosynthesis, mevalonate pathway: 7, 12
- CDP-Asc biosynthesis, Glc-1P => CDP-Asc: 7, 6
- Cannabidiol biosynthesis, malonyl-CoA => cannabidiol/dronabinol: 7, 5
- Shikimate pathway, phosphoenolpyruvate + erythrose-4P => chorismate: 7, 15
- Non-phosphorylative Entner-Doudoroff pathway, gluconate/galactonate => glycerate: 7, 9
- Deferoxamine biosynthesis, lysine => deferoxamine E/B: 7, 5
- Dihydrokalafungin biosynthesis, octaketide => dihydrokalafungin: 7, 18
- Nocardicin A biosynthesis, L-pHPG + arginine + serine => nocardicin A: 7, 6
- Assimilatory nitrate reduction, nitrate => ammonia: 7, 16
- Staphyloferrin B biosynthesis, L-serine => staphyloferrin B: 7, 7
- Bacilysin biosynthesis, prephenate => bacilysin: 7, 6
- Achromobactin biosynthesis, serine + citrate => achromobactin: 7, 4
- Tryptophan metabolism, tryptophan => kynurenine => 2-aminomuconate: 7, 11
- Malonate semialdehyde pathway, propanoyl-CoA => acetyl-CoA: 7, 14
- Toluene degradation, anaerobic, toluene => benzoyl-CoA: 6, 11
- Methanofuran biosynthesis: 6, 8
- L-threo-Tetrahydrobiopterin biosynthesis, GTP => L-threo-BH4: 6, 6
- Trehalose biosynthesis, D-glucose-1P => trehalose: 6, 9
- C4-dicarboxylic acid cycle, NAD - malic enzyme type: 6, 16
- Nicotinate degradation, nicotinate => fumarate: 6, 7
- CMP-Pse5Ac7Ac biosynthesis, UDP-GlcNAc => CMP-Pse5Ac7Ac: 6, 7
- Threonine biosynthesis, aspartate => homoserine => threonine: 6, 10
- C19-Steroid hormone biosynthesis, pregnenolone => testosterone => dihydrotestosterone: 6, 11
- C19/C18-Steroid hormone biosynthesis, pregnenolone => androstenedione => estrone: 6, 3
- Pikromycin/methymycin biosynthesis, methylmalonyl-CoA + malonyl-CoA => narbonolide/10-deoxymethynolide => pikromycin/methymycin: 6, 7